AGORA2 Clostridium massilioamazoniensis ND2: Urea cycle
Organism: Clostridium massilioamazoniensis ND2
7 reactions and 7 genes.

1. N-acetylglutamate synthase, EC 2.3.1.1
   Acetyl-CoA + L-glutamate => N-acetyl-L-glutamate(2-) + Coenzyme A + proton  (cytosol)
   Genes: Clostridium_massilioamazoniensis_ND2.RAST.CDS.1957

2. Acetylornithine deacetylase, reversible, EC 3.5.1.14, 3.5.1.16
   N(2)-acetyl-L-ornithine + Water <=> Acetate + Ornithine  (cytosol)
   Genes: Clostridium_massilioamazoniensis_ND2.RAST.CDS.368

3. ornithine carbamoyltransferase, EC 2.1.3.3
   Carbamoyl phosphate + Ornithine <=> L-citrulline + proton + hydrogenphosphate  (cytosol)
   Genes: Clostridium_massilioamazoniensis_ND2.RAST.CDS.3250

4. N-acetyl-g-glutamyl-phosphate reductase, EC 1.2.1.38
   2-acetamido-5-oxopentanoate + Nicotinamide adenine dinucleotide phosphate + hydrogenphosphate <=> N-acetyl-L-gamma-glutamyl phosphate(3-) + proton + Nicotinamide adenine dinucleotide phosphate - reduced  (cytosol)
   Genes: Clostridium_massilioamazoniensis_ND2.RAST.CDS.1956

5. Arginase, EC 3.5.3.1
   L-arginine + Water => Ornithine + Urea  (cytosol)
   Genes: Clostridium_massilioamazoniensis_ND2.RAST.CDS.444 or Clostridium_massilioamazoniensis_ND2.RAST.CDS.443

6. L-Glutamate 5-Semialdehyde Dehydratase (Spontaneous)
   L-Glutamate 5-semialdehyde => 1-Pyrroline-5-carboxylate + Water + proton  (cytosol)

7. Spermidine Synthase, EC 2.5.1.16
   S-Adenosylmethioninamine + Putrescine => 5-Methylthioadenosine + proton + Spermidine  (cytosol)
   Genes: Clostridium_massilioamazoniensis_ND2.RAST.CDS.2172